SRR9222409.asm1 (Gibbons-Lab/2021_microbiome_course_data): Central Metabolism
Organism: an organism or community that the file does not name
7 reactions and 10 genes.
The model file names no subsystems; reactions are grouped by the subsystem or pathway that their identifiers have in BiGG, VMH, KEGG or MetaCyc, so a group may be only a fragment of its pathway.

reaction | equation | compartment | EC | gene rule | PMID
G3PD: Glycerol-3-phosphate dehydrogenase (FAD) | Flavin adenine dinucleotide oxidized + Glycerol 3-phosphate <-> Dihydroxyacetone phosphate + Flavin adenine dinucleotide reduced | cytosol | 1.1.5.3, 1.1.99.5 | k141_75_51 | -
IBTMr: Isobutyryl-CoA mutase | Butanoyl-CoA <-> Isobutyryl-CoA | cytosol | 5.4.99.13 | k141_9_2 | -
INS2D: Inositol 2-dehydrogenase | Myo-Inositol + Nicotinamide adenine dinucleotide -> 2-Inosose + H+ + Nicotinamide adenine dinucleotide - reduced | cytosol | 1.1.1.18 | k141_0_106 or k141_82_63 | -
OCOAT1: 3-oxoacid CoA-transferase (Succinyl-CoA: acetoacetate) | Acetoacetate + Succinyl-CoA <-> Acetoacetyl-CoA + Succinate | cytosol | 2.8.3.5 | k141_9_154 | -
FRD2rpp: Fumarate reductase / succinate dehydrogenase (irreversible) (periplasmic, membrane potential dissipating) | 2 H+ [periplasm] + Menaquinone 8 [cytosol] + Succinate [cytosol] -> Fumarate [cytosol] + 2 H+ [cytosol] + Menaquinol 8 [cytosol] | several | - | k141_26_180 or (k141_82_53 and k141_82_54 and k141_82_55) | -
PPDK: Pyruvate,phosphate dikinase. | ATP + Phosphate + Pyruvate -> AMP + H+ + Phosphoenolpyruvate + Diphosphate | cytosol | 2.7.9.1 | k141_24_45 | -
VACOAI: Vinylacetyl-CoA Delta-isomerase | Vinylacetyl-CoA <-> Crotonoyl-CoA | cytosol | 5.3.3.3 | - | -